# Biosynthesis of nucleotide sugars - Porphyromonas crevioricanis
KEGG pathway pcre01250
Organism: Porphyromonas crevioricanis (Prokaryotes > Bacteria > Bacteroidota > Porphyromonas)
Derived from the reference map by orthology, which does not show that the pathway is active here.
Class: Pathway map

## CMP-KDO biosynthesis, ribulose-5P => CMP-KDO (module M00063, complete in this genome)
1. D-Ribulose 5-phosphate => D-Arabinose 5-phosphate. D-Arabinose 5-phosphate <=> D-Ribulose 5-phosphate (R01530, EC 5.3.1.13). Catalysed by arabinose-5-phosphate isomerase: kdsD (NCTC12858_01167).
2. D-Arabinose 5-phosphate => 3-Deoxy-D-manno-octulosonate 8-phosphate. 3-Deoxy-D-manno-octulosonate 8-phosphate + Orthophosphate <=> Phosphoenolpyruvate + D-Arabinose 5-phosphate + H2O (R03254, EC 2.5.1.55). Catalysed by 2-dehydro-3-deoxyphosphooctonate aldolase (KDO 8-P synthase): kdsA (NCTC12858_01512).
3. 3-Deoxy-D-manno-octulosonate 8-phosphate => 3-Deoxy-D-manno-octulosonate. 3-Deoxy-D-manno-octulosonate 8-phosphate + H2O <=> 3-Deoxy-D-manno-octulosonate + Orthophosphate (R03350, EC 3.1.3.45). Catalysed by 3-deoxy-D-manno-octulosonate 8-phosphate phosphatase (KDO 8-P phosphatase): kdsC (NCTC12858_01761).
4. 3-Deoxy-D-manno-octulosonate => CMP-3-deoxy-D-manno-octulosonate. CTP + 3-Deoxy-D-manno-octulosonate <=> Diphosphate + CMP-3-deoxy-D-manno-octulosonate (R03351, EC 2.7.7.38). Catalysed by 3-deoxy-manno-octulosonate cytidylyltransferase (CMP-KDO synthetase): kpsU (NCTC12858_01249).

## dTDP-L-Rha biosynthesis, Glc-1P => dTDP-L-Rha (module M00793, complete in this genome)
1. D-Glucose 1-phosphate => dTDP-glucose. dTTP + D-Glucose 1-phosphate <=> Diphosphate + dTDP-glucose (R02328, EC 2.7.7.24). Catalysed by glucose-1-phosphate thymidylyltransferase: rmlA2 (NCTC12858_00850).
2. dTDP-glucose => dTDP-4-oxo-6-deoxy-D-glucose. dTDP-glucose <=> dTDP-4-oxo-6-deoxy-D-glucose + H2O (R06513, EC 4.2.1.46). Catalysed by dTDP-glucose 4,6-dehydratase: rffG (NCTC12858_00912).
3. dTDP-4-oxo-6-deoxy-D-glucose <=> dTDP-4-dehydro-beta-L-rhamnose (R06514, EC 5.1.3.13). Catalysed by dTDP-4-dehydrorhamnose 3,5-epimerase: rfbC (NCTC12858_00911).
4. dTDP-4-dehydro-beta-L-rhamnose => dTDP-L-rhamnose. dTDP-L-rhamnose + NADP+ <=> dTDP-4-dehydro-beta-L-rhamnose + NADPH + H+ (R02777, EC 1.1.1.133). Catalysed by dTDP-4-dehydrorhamnose reductase: rmlD (NCTC12858_00216).

## GDP-Man biosynthesis, Fru-6P => GDP-Man (module M01000, complete in this genome)
1. D-Fructose 6-phosphate <=> D-Mannose 6-phosphate. D-Mannose 6-phosphate <=> D-Fructose 6-phosphate (R00772, EC 5.3.1.8). Catalysed by mannose-6-phosphate isomerase: yvyI (NCTC12858_00118).
2. D-Mannose 6-phosphate <=> D-Mannose 1-phosphate (R01818, EC 5.4.2.8). Catalysed by phosphomannomutase: algC (NCTC12858_01661).
3. D-Mannose 1-phosphate => GDP-mannose. GTP + D-Mannose 1-phosphate <=> Diphosphate + GDP-mannose (R00885, EC 2.7.7.13). Catalysed by mannose-1-phosphate guanylyltransferase: rfbM (NCTC12858_01869).

## GDP-L-Fuc biosynthesis, GDP-Man => GDP-L-Fuc (module M01016, complete in this genome)
1. GDP-mannose => GDP-4-dehydro-6-deoxy-D-mannose. GDP-mannose <=> GDP-4-dehydro-6-deoxy-D-mannose + H2O (R00888, EC 4.2.1.47). Catalysed by GDPmannose 4,6-dehydratase: gmd (NCTC12858_01495).
2. GDP-4-dehydro-6-deoxy-D-mannose => GDP-L-fucose. GDP-L-fucose + NADP+ <=> GDP-4-dehydro-6-deoxy-D-mannose + NADPH + H+ (R05692, EC 1.1.1.271). Catalysed by GDP-L-fucose synthase: fcl (NCTC12858_01494).

## UDP-MurNAc biosynthesis, Fru-6P => UDP-MurNAc (module M00995, partly present)
1. D-Fructose 6-phosphate => D-Glucosamine 6-phosphate. L-Glutamine + D-Fructose 6-phosphate <=> L-Glutamate + D-Glucosamine 6-phosphate (R00768, EC 2.6.1.16). Catalysed by glutamine---fructose-6-phosphate transaminase (isomerizing): glmS (NCTC12858_01267).
2. D-Glucosamine 6-phosphate => alpha-D-Glucosamine 1-phosphate. Reaction R02060. No gene is listed for this step.
3. alpha-D-Glucosamine 1-phosphate => N-Acetyl-alpha-D-glucosamine 1-phosphate. Reaction R05332. No gene is listed for this step.
4. N-Acetyl-alpha-D-glucosamine 1-phosphate => UDP-N-acetyl-alpha-D-glucosamine. Reaction R00416. No gene is listed for this step.
5. UDP-N-acetyl-alpha-D-glucosamine => UDP-N-acetyl-3-(1-carboxyvinyl)-D-glucosamine. Phosphoenolpyruvate + UDP-N-acetyl-alpha-D-glucosamine <=> UDP-N-acetyl-3-(1-carboxyvinyl)-D-glucosamine + Orthophosphate (R00660, EC 2.5.1.7). Catalysed by UDP-N-acetylglucosamine 1-carboxyvinyltransferase: murA (NCTC12858_01155).
6. UDP-N-acetyl-3-(1-carboxyvinyl)-D-glucosamine => UDP-N-acetylmuramate. UDP-N-acetylmuramate + NAD+ <=> UDP-N-acetyl-3-(1-carboxyvinyl)-D-glucosamine + NADH + H+ (R03191, EC 1.3.1.98). Catalysed by UDP-N-acetylmuramate dehydrogenase: murB (NCTC12858_00621). Alternatively: UDP-N-acetylmuramate + NADP+ <=> UDP-N-acetyl-3-(1-carboxyvinyl)-D-glucosamine + NADPH + H+ (R03192, EC 1.3.1.98). Catalysed by UDP-N-acetylmuramate dehydrogenase: murB.

## UDP-Glc biosynthesis, Glc => UDP-Glc (module M00549, partly present)
1. alpha-D-Glucose => alpha-D-Glucose 6-phosphate. ATP + alpha-D-Glucose <=> ADP + alpha-D-Glucose 6-phosphate (R01786, EC 2.7.1.2). Catalysed by glucokinase: glcK (NCTC12858_01813).
2. alpha-D-Glucose 6-phosphate => D-Glucose 1-phosphate. D-Glucose 1-phosphate <=> alpha-D-Glucose 6-phosphate (R00959, EC 5.4.2.2). Catalysed by phosphoglucomutase: pgcA (NCTC12858_01203).
3. D-Glucose 1-phosphate => UDP-glucose. Reaction R00289. No gene is listed for this step.

## Further reactions
UDP-N-acetyl-2-amino-2-deoxy-D-glucuronate => UDP-2-acetamido-2-deoxy-alpha-D-ribo-hex-3-uluronate. UDP-N-acetyl-2-amino-2-deoxy-D-glucuronate + NAD+ <=> UDP-2-acetamido-2-deoxy-alpha-D-ribo-hex-3-uluronate + NADH + H+ (R10140, EC 1.1.1.335). Catalysed by UDP-N-acetyl-2-amino-2-deoxyglucuronate dehydrogenase: iolG (NCTC12858_00136).
UDP-2-acetamido-3-amino-2,3-dideoxy-alpha-D-glucuronate => UDP-2,3-diacetamido-2,3-dideoxy-alpha-D-glucuronate. Acetyl-CoA + UDP-2-acetamido-3-amino-2,3-dideoxy-alpha-D-glucuronate <=> CoA + UDP-2,3-diacetamido-2,3-dideoxy-alpha-D-glucuronate (R10100, EC 2.3.1.201). Catalysed by UDP-2-acetamido-3-amino-2,3-dideoxy-glucuronate N-acetyltransferase: NCTC12858_00084.
UDP-glucose => UDP-glucuronate. UDP-glucose + H2O + 2 NAD+ <=> UDP-glucuronate + 2 NADH + 2 H+ (R00286, EC 1.1.1.22). Catalysed by UDPglucose 6-dehydrogenase: tuaD (NCTC12858_00215).
UDP-glucose <=> UDP-alpha-D-galactose (R00291, EC 5.1.3.2). Catalysed by UDP-glucose 4-epimerase: galE (NCTC12858_00039).
alpha-D-Glucose 6-phosphate <=> D-Fructose 6-phosphate (R13199, EC 5.3.1.9). Catalysed by glucose-6-phosphate isomerase: pgi (NCTC12858_01157).

## Modules complete in this genome
CMP-KDO biosynthesis, ribulose-5P => CMP-KDO (M00063)
dTDP-L-Rha biosynthesis, Glc-1P => dTDP-L-Rha (M00793)
GDP-L-Fuc biosynthesis, GDP-Man => GDP-L-Fuc (M01016)
GDP-Man biosynthesis, Fru-6P => GDP-Man (M01000)
